Tryptophan metabolism in Homo sapiens
Subsystem of blankName (saracardoso/Metabolic_Models), a genome-scale metabolic model of Homo sapiens. It holds 14 reactions and 19 genes.

- crotonyl-CoA + H2O -> (S)-3-hydroxybutyryl-CoA in the mitochondria. MAR03164 (EC 4.2.1.17), encoded by HADHA and EHHADH and ECHS1. PMID 1735445, 8012501, 8188243, 13295248.
- (S)-3-hydroxybutyryl-CoA + NAD+ -> acetoacetyl-CoA + H+ + NADH in the mitochondria. MAR03166 (EC 1.1.1.35, 1.1.1.211), encoded by HSD17B10 and HADHA and HADH. PMID 10231530, 10329704, 1651711, 1735445, 6773478, 7150615, 8188243, 8687463, 9553139, 8687463, 10231530.
- acetoacetyl-CoA + CoA <-> 2 acetyl-CoA in the mitochondria. MAR03885 (EC 2.3.1.9), encoded by ACAT1. PMID 10064897, 10806397, 1121274, 11330060, 15733928, 1679347, 16927236, 17236799, 1735445, 1979337, 3194209, 6131897, 6378901, 7911016, 8241273, 3709573.
- 2-amino-3-carboxymuconate semialdehyde -> H+ + H2O + quinolinate in the cytosol. MAR04250, no gene assigned. Closed in the default model.
- 3-hydroxy-L-kynurenine + H+ -> 3-hydroxykynurenamine + CO2 in the cytosol. MAR08091 (EC 4.1.1.28), encoded by DDC.
- 3-hydroxykynurenamine + O2 -> 4,8-dihydroxyquinoline + H+ + H2O2 + NH3 in the cytosol. MAR08092 (EC 1.4.3.4), encoded by MAOB or MAOA.
- H2O + indole-3-acetaldehyde + NAD+ -> 2 H+ + indoleacetate + NADH in the mitochondria. MAR08563 (EC 1.2.1.4, 1.2.1.5), encoded by ALDH2 or ALDH1B1 or ALDH7A1. Closed in the default model.
- AKG + kynurenine -> 4-(2-aminophenyl)-2,4-dioxobutanoate + glutamate in the cytosol. MAR08564 (EC 2.6.1.7), encoded by AADAT or KYAT3 or KYAT1. Closed in the default model.
- 4-(2-aminophenyl)-2,4-dioxobutanoate -> 4-hydroxy-2-quinolinecarboxylic acid + H2O in the cytosol. MAR08565, no gene assigned. Closed in the default model.
- H+ + melatonin + NADPH + O2 -> 6-hydroxymelatonin + H2O + NADP+ in the cytosol. MAR08566 (EC 1.14.14.1), encoded by CYP1B1 or CYP1A1 or CYP1A2 or CYP2C19. Closed in the default model.
- H2O + melatonin <-> 6-hydroxymelatonin + 2 H+ in the cytosol. RE2426C (EC 3.4.21.59), no gene assigned. PMID 12044950.
- 4 H+ + 3 melatonin + 4 O2- -> 3 formyl-N-acetyl-5-methoxykynurenamine + 2 H2O in the cytosol. RE2439C (EC 2.5.1.18), no gene assigned. PMID 12044950.
- H2O + melatonin -> H+ + melatonin radical in the cytosol. RE2601C (EC 3.4.15.1), no gene assigned. PMID 12044950. Closed in the default model.
- melatonin radical -> cyclic-3-hydroxymelatonin + H+ in the cytosol. RE2746C, no gene assigned. PMID 12044950. Closed in the default model.